One subsystem of T_maritima_iLJ478 (ankueken/network_reduction_by_balanced_complexes), a genome-scale metabolic model of Thermotoga maritima MSB8: 15 reactions and 12 genes.
The model file names no subsystems; reactions are grouped by the subsystem or pathway that their identifiers have in BiGG, VMH, KEGG or MetaCyc, so a group may be only a fragment of its pathway.

1. ATP phosphoribosyltransferase, EC 2.4.2.17
   ATP + 5-Phospho-alpha-D-ribose 1-diphosphate => Diphosphate + 1-(5-Phosphoribosyl)-ATP  (cytosol)
   Genes: TM1042 and TM1043

2. Phosphoribosyl-ATP pyrophosphatase, EC 3.6.1.31
   H2O + 1-(5-Phosphoribosyl)-ATP => H+ + Diphosphate + 1-(5-Phosphoribosyl)-AMP  (cytosol)
   Genes: TM1035

3. Phosphoribosyl-AMP cyclohydrolase, EC 3.5.4.19
   H2O + 1-(5-Phosphoribosyl)-AMP => 1-(5-Phosphoribosyl)-5-[(5-phosphoribosylamino)methylideneamino]imidazole-4-carboxamide  (cytosol)
   Genes: TM1035

4. 1-(5-phosphoribosyl)-5-[(5-phosphoribosylamino)methylideneamino)imidazole-4-carboxamide isomerase, EC 5.3.1.16
   1-(5-Phosphoribosyl)-5-[(5-phosphoribosylamino)methylideneamino]imidazole-4-carboxamide => 5-[(5-phospho-1-deoxyribulos-1-ylamino)methylideneamino]-1-(5-phosphoribosyl)imidazole-4-carboxamide  (cytosol)
   Genes: TM1037

5. Imidazole-glycerol-3-phosphate synthase, EC 4.1.3.-, 2.4.2.-
   L-Glutamine + 5-[(5-phospho-1-deoxyribulos-1-ylamino)methylideneamino]-1-(5-phosphoribosyl)imidazole-4-carboxamide => L-Glutamate + H+ + D-erythro-1-(Imidazol-4-yl)glycerol 3-phosphate + 5-Amino-1-(5-Phospho-D-ribosyl)imidazole-4-carboxamide  (cytosol)
   Genes: TM1036 and TM1038

6. Imidazoleglycerol-phosphate dehydratase, EC 4.2.1.19
   D-erythro-1-(Imidazol-4-yl)glycerol 3-phosphate => H2O + 3-(Imidazol-4-yl)-2-oxopropyl phosphate  (cytosol)
   Genes: TM1039

7. Histidinol-phosphate transaminase, EC 2.6.1.9
   L-Glutamate + 3-(Imidazol-4-yl)-2-oxopropyl phosphate => L-Histidinol phosphate + 2-Oxoglutarate  (cytosol)
   Genes: TM1040

8. Histidinol-phosphate transaminase, EC 2.6.1.9
   L-Histidinol phosphate + 2-Oxoglutarate => L-Glutamate + 3-(Imidazol-4-yl)-2-oxopropyl phosphate  (cytosol)
   Genes: TM1040

9. Formimidoyltransferase cyclodeaminase, EC 4.3.1.4, 2.1.2.5
   5-Formiminotetrahydrofolate + L-Glutamate => H+ + N-Formimidoyl-L-glutamate + 5,6,7,8-Tetrahydrofolate  (cytosol)
   Genes: TM0843

10. Formimidoyltransferase cyclodeaminase, EC 4.3.1.4, 2.1.2.5
   H+ + N-Formimidoyl-L-glutamate + 5,6,7,8-Tetrahydrofolate => 5-Formiminotetrahydrofolate + L-Glutamate  (cytosol)
   Genes: TM0843

11. Histidinol-phosphatase, EC 3.1.3.15
   H2O + L-Histidinol phosphate => L-Histidinol + Phosphate  (cytosol)
   Genes: TM0804

12. Histidinol dehydrogenase, EC 1.1.1.23
   H2O + L-Histidinol + 2 NAD+ => 3 H+ + L-Histidine + 2 NADH  (cytosol)
   Genes: TM1041

13. ATP phosphoribosyltransferase, EC 2.4.2.17
   Diphosphate + 1-(5-Phosphoribosyl)-ATP => ATP + 5-Phospho-alpha-D-ribose 1-diphosphate  (cytosol)
   Genes: TM1042 and TM1043

14. Phosphoribosylpyrophosphate synthetase, EC 2.7.6.1
   H+ + AMP + 5-Phospho-alpha-D-ribose 1-diphosphate => ATP + Alpha-D-Ribose 5-phosphate  (cytosol)
   Genes: TM1628

15. Phosphoribosylpyrophosphate synthetase, EC 2.7.6.1
   ATP + Alpha-D-Ribose 5-phosphate => H+ + AMP + 5-Phospho-alpha-D-ribose 1-diphosphate  (cytosol)
   Genes: TM1628

Subsystem: Histidine metabolism